Lactobacillus delbrueckii subsp. bulgaricus ATCC 11842 (Tjmoutinho/Lactobacillus): Alanine, aspartate and glutamate metabolism
Organism: Lactobacillus delbrueckii subsp. bulgaricus ATCC 11842 = JCM 1002
8 reactions and 7 genes.
The model file names no subsystems; reactions are grouped by the subsystem or pathway that their identifiers have in BiGG, VMH, KEGG or MetaCyc, so a group may be only a fragment of its pathway.

- L-Argininosuccinate <-> L-Arginine + Fumarate in the cytosol. 2-(Nomega-L-arginino)succinate arginine-lyase (fumarate-forming) (EC 4.3.2.1), encoded by 390333_._7_._peg_._800.
- L-Aspartate <-> NH3 + Fumarate in the cytosol. L-Aspartate ammonia-lyase (EC 3.5.1.38, 4.3.1.1), encoded by 390333_._7_._peg_._1569.
- H2O + N-Acetyl-L-aspartate <-> Acetate + L-Aspartate in the cytosol. N-Acetyl-L-aspartate amidohydrolase (EC 3.5.1.15), encoded by 390333_._7_._peg_._288.
- H2O + ATP + L-Aspartate + L-Glutamine -> PPi + AMP + L-Glutamate + 2 H+ + L-Asparagine in the cytosol. L-aspartate:L-glutamine amido-ligase (AMP-forming) (EC 6.3.5.4), encoded by 390333_._7_._peg_._853.
- ATP + NH3 + L-Glutamate -> ADP + Phosphate + L-Glutamine + H+ in the cytosol. L-Glutamate:ammonia ligase (ADP-forming) (EC 6.3.1.2), encoded by 390333_._7_._peg_._1324.
- L-Glutamate + Oxaloacetate -> 2-Oxoglutarate + L-Aspartate in the cytosol. L-Aspartate:2-oxoglutarate aminotransferase (EC 2.6.1.1), no gene assigned.
- ATP + NH3 + L-Aspartate -> PPi + AMP + 2 H+ + L-Asparagine in the cytosol. L-Aspartate:ammonia ligase (AMP-forming) (EC 6.3.1.1, 6.3.5.4), encoded by 390333_._7_._peg_._1064.
- H2O + 2 ATP + CO2 + NH3 <-> 2 ADP + Phosphate + 3 H+ + Carbamoylphosphate in the cytosol. Carbon-dioxide:ammonia ligase (ADP-forming,carbamate-phosphorylating) (EC 6.3.4.16, 6.3.4.16-), encoded by 390333_._7_._peg_._315.

Genes: 390333_._7_._peg_._853, 390333_._7_._peg_._800, 390333_._7_._peg_._288, 390333_._7_._peg_._1064, 390333_._7_._peg_._1324, 390333_._7_._peg_._315, 390333_._7_._peg_._1569